Citric acid cycle in Campylobacter jejuni subsp jejuni 260 94
Subsystem of AGORA2 Campylobacter jejuni subsp jejuni 260 94, a genome-scale metabolic model of Campylobacter jejuni subsp jejuni 260 94, version 2.01. It holds 20 reactions and 23 genes.

1. succinate dehyrdogenase (SUCD4), EC 1.3.99.1
   FADH2 + Ubiquinone-8 <-> FAD + Ubiquinol-8  (cytosol)
   Genes: (CJJ26094_RS02695 or CJJ26094_RS06085) and (CJJ26094_RS06080 or CJJ26094_RS02690)
   MetaNetX MNXR84240

2. aconitase (half-reaction A, Citrate hydro-lyase) (ACONTa), EC 4.2.1.3
   Citrate <-> cis-Aconitate + H2O  (cytosol)
   Genes: CJJ26094_RS01535
   MetaNetX MNXR443

3. aconitase (half-reaction B, Isocitrate hydro-lyase) (ACONTb), EC 4.2.1.3
   cis-Aconitate + H2O <-> Isocitrate  (cytosol)
   Genes: CJJ26094_RS01535
   MetaNetX MNXR30609

4. Isocitrate Dehydrogenase (NADP) (ICDHy), EC 1.1.1.42
   Isocitrate + NADP+ -> 2-Oxoglutarate + CO2 + NADPH  (cytosol)

5. 2-oxoglutarate synthase (rev) (OOR2r), EC 1.2.7.3
   CO2 + Reduced ferredoxin + Succinyl-CoA <-> 2-Oxoglutarate + CoA + Oxidized ferredoxin + H+  (cytosol)
   Genes: CJJ26094_RS03125 or CJJ26094_RS03135 or CJJ26094_RS03130 or CJJ26094_RS03120
   MetaNetX MNXR84838

6. citrate synthase (CS), EC 2.3.3.1, 2.3.3.16, 2.3.3.3
   Acetyl-CoA + H2O + Oxaloacetate -> Citrate + CoA + H+  (cytosol)

7. Oxaloacetate synthase, reversible (OAASr), EC 2.3.3.1, 2.3.3.3, 4.1.3.7
   Citrate + CoA + H+ <-> Acetyl-CoA + H2O + Oxaloacetate  (cytosol)
   Genes: CJJ26094_RS01010 or (WP_002855592.1 or CJJ26094_RS00225)
   MetaNetX MNXR1298

8. Malate Dehydrogenase (MDH), EC 1.1.1.299, 1.1.1.37
   L-malate + NAD+ <-> H+ + NADH + Oxaloacetate  (cytosol)
   Genes: (CJJ26094_RS03105 or WP_002854883.1 or WP_002854063.1) or (WP_002854883.1 or CJJ26094_RS03105 or WP_002854063.1)
   Rhea 21435; KEGG R00342; MetaNetX MNXR101439

9. ITP oxaloacetate carboxy lyase adding ITP phosphoenolpyruvate forming, irreversible (OAACLi)
   ITP(3-) + Oxaloacetate -> CO2 + IDP(3-) + Phosphoenolpyruvate  (cytosol)
   Genes: CJJ26094_RS01470

10. phosphoenolpyruvate carboxykinase (PPCK), EC 4.1.1.49
   ATP + Oxaloacetate -> ADP + CO2 + Phosphoenolpyruvate  (cytosol)
   Genes: CJJ26094_RS06180

11. fumarate reductase (FRD2), EC 1.3.99.1
   Fumarate + Menaquinol 8 -> Menaquinone 8 + Succinate  (cytosol)
   Genes: (CJJ26094_RS02690 or CJJ26094_RS06080) or unknown genes and WP_002854193.1 and unknown genes or ((CJJ26094_RS06085 or CJJ26094_RS02695) and (CJJ26094_RS02690 or CJJ26094_RS06080))
   MetaNetX MNXR26704

12. Malate dehydrogenase (menaquinone 8 as acceptor) (MDH3), EC 1.1.5.4
   L-malate + Menaquinone 8 -> Menaquinol 8 + Oxaloacetate  (cytosol)
   Genes: CJJ26094_RS06000 or WP_002854402.1
   MetaNetX MNXR26688

13. succinate dehydrogenase (SUCD1), EC 1.3.5.2
   FAD + Succinate <-> FADH2 + Fumarate  (cytosol)
   Genes: (unknown gene and (CJJ26094_RS02695 or CJJ26094_RS06085) and (CJJ26094_RS02690 or CJJ26094_RS06080)) or WP_002854193.1
   MetaNetX MNXR82874

14. fumarate reductase (FRD3), EC 1.3.99.1
   2-Demethylmenaquinol 8 + Fumarate -> 2-Demethylmenaquinone 8 + Succinate  (cytosol)
   Genes: (CJJ26094_RS06080 or CJJ26094_RS02690) or unknown genes and WP_002854193.1 and unknown genes or ((CJJ26094_RS02695 or CJJ26094_RS06085) and (CJJ26094_RS06080 or CJJ26094_RS02690))
   MetaNetX MNXR69006

15. succinate dehydrogenase (irreversible) (SUCDi), EC 1.3.5.2
   Ubiquinone-8 + Succinate -> Fumarate + Ubiquinol-8  (cytosol)
   Genes: (CJJ26094_RS02690 or CJJ26094_RS06080) or (WP_002854193.1 and unknown genes or ((CJJ26094_RS06080 or CJJ26094_RS02690) and (CJJ26094_RS06085 or CJJ26094_RS02695))
   MetaNetX MNXR69008

16. fumarate reductase (FRD7), EC 1.3.99.1
   Fumarate + Ubiquinol-8 -> Ubiquinone-8 + Succinate  (cytosol)

17. succinyl-CoA synthetase (ADP-forming) (SUCOAS), EC 6.2.1.5
   ATP + CoA + Succinate <-> ADP + phosphate + Succinyl-CoA  (cytosol)
   Genes: CJJ26094_RS03115 and CJJ26094_RS03110
   MetaNetX MNXR4958

18. Fumarase (FUM), EC 4.2.1.2
   Fumarate + H2O <-> L-malate  (cytosol)
   Genes: CJJ26094_RS08265
   Rhea 12463; KEGG R01082; MetaNetX MNXR99705

19. (S)-Malate:FAD oxidoreductase, irreversible (MALFADOi)
   FAD + L-malate -> FADH2 + Oxaloacetate  (cytosol)
   Genes: WP_002854402.1 or CJJ26094_RS06000

20. Malate dehydrogenase (ubiquinone 8 as acceptor) (MDH2), EC 1.1.5.4
   L-malate + Ubiquinone-8 -> Oxaloacetate + Ubiquinol-8  (cytosol)
   Genes: WP_002854402.1 or CJJ26094_RS06000
   MetaNetX MNXR69427

Genes: CJJ26094_RS01535, CJJ26094_RS02690, CJJ26094_RS06080, WP_002854193.1, CJJ26094_RS06085, CJJ26094_RS02695, CJJ26094_RS08265, WP_002854402.1, CJJ26094_RS06000, CJJ26094_RS03105, WP_002854883.1, WP_002854063.1, CJJ26094_RS01470, CJJ26094_RS01010, WP_002855592.1, CJJ26094_RS00225, CJJ26094_RS03125, CJJ26094_RS03135, CJJ26094_RS03130, CJJ26094_RS03120, CJJ26094_RS06180, CJJ26094_RS03115, CJJ26094_RS03110